One subsystem of Gut microbiome atlas model msp_0207, a genome-scale metabolic model of [Roseburia] sp. CAG:380 (metagenomic species pangenome msp_0207): 18 reactions.
The model file names no subsystems; reactions are grouped by the subsystem or pathway that their identifiers have in BiGG, VMH, KEGG or MetaCyc, so a group may be only a fragment of its pathway.

1. L-Serine hydro-lyase (adding indoleglycerol-phosphate), EC 4.2.1.20
   L-Serine + indol → H2O + L-Tryptophan  (cytosol)

2. L-Arogenate hydro-lyase (decarboxylating), EC 4.2.1.51, 4.2.1.91
   H+ + Pretyrosine → H2O + CO2 + L-Phenylalanine  (cytosol)

3. Phosphoenolpyruvate:D-erythrose-4-phosphate, EC 2.5.1.54, 4.1.2.15
   H2O + Phosphoenolpyruvate + D-Erythrose4-phosphate → Phosphate + H+ + DAHP  (cytosol)

4. 2-Dehydro-3-deoxy-D-arabino-heptonate 7-phosphate phosphate-lyase, EC 4.2.3.4, 4.6.1.3
   DAHP → Phosphate + H+ + 5-Dehydroquinate  (cytosol)

5. 3-Dehydroquinate hydro-lyase, EC 4.2.1.10
   5-Dehydroquinate → H2O + 3-Dehydroshikimate  (cytosol)

6. Shikimate:NADP+ 5-oxidoreductase, EC 1.1.1.25, 1.1.1.282
   NADP + Shikimate ⇌ NADPH + H+ + 3-Dehydroshikimate  (cytosol)

7. (1S,2R)-1-C-(indol-3-yl)glycerol 3-phosphate, EC 4.1.2.8, 4.2.1.20
   Glyceraldehyde3-phosphate + indol → Indoleglycerol phosphate  (cytosol)

8. ATP:shikimate 3-phosphotransferase, EC 2.7.1.71
   ATP + Shikimate → ADP + 3-phosphoshikimate  (cytosol)

9. Phosphoenolpyruvate:3-phosphoshikimate, EC 2.5.1.19
   Phosphoenolpyruvate + 3-phosphoshikimate ⇌ Phosphate + H+ + 5-O--1-Carboxyvinyl-3-phosphoshikimate  (cytosol)

10. 5-O-(1-Carboxyvinyl)-3-phosphoshikimate phosphate-lyase, EC 4.2.3.5
   5-O--1-Carboxyvinyl-3-phosphoshikimate → Phosphate + H+ + Chorismate  (cytosol)

11. Chorismate pyruvate-lyase (amino-accepting), EC 4.1.3.27
   NH3 + Chorismate → H2O + Pyruvate + H+ + Anthranilate  (cytosol)

12. N-(5-Phospho-D-ribosyl)anthranilate:pyrophosphate, EC 2.4.2.18
   Anthranilate + PRPP → PPi + N-5-phosphoribosyl-anthranilate  (cytosol)

13. N-(5-Phospho-beta-D-ribosyl)anthranilate ketol-isomerase, EC 5.3.1.24
   N-5-phosphoribosyl-anthranilate ⇌ 1-(2-carboxyphenylamino)-1-deoxyribulose 5-phosphate  (cytosol)

14. 1-(2-Carboxyphenylamino)-1-deoxy-D-ribulose-5-phosphate, EC 4.1.1.48
   H+ + 1-(2-carboxyphenylamino)-1-deoxyribulose 5-phosphate → H2O + CO2 + Indoleglycerol phosphate  (cytosol)

15. Chorismate pyruvate-lyase (amino-accepting), EC 4.1.3.27
   L-Glutamine + Chorismate → Pyruvate + L-Glutamate + H+ + Anthranilate  (cytosol)

16. Chorismate pyruvatemutase, EC 5.4.99.5
   Chorismate → Prephenate  (cytosol)

17. Prephenate hydro-lyase (decarboxylating), EC 4.2.1.51, 4.2.1.91
   H+ + Prephenate → H2O + CO2 + Phenylpyruvate  (cytosol)

18. Prephenate:NAD+ oxidoreductase(decarboxylating), EC 1.3.1.12, 1.3.1.43, 1.3.1.52
   NAD + Prephenate → NADH + CO2 + p-hydroxyphenylpyruvate  (cytosol)

Subsystem: Phenylalanine, tyrosine and tryptophan biosynthesis